Cardiolipin Biosynthesis CL(15:0/a-15:0/i-21:0/i-22:0) (SMP0663121)

Organism: Rattus norvegicus
Category: Metabolite Pathway / Metabolic
Propagated by homology from SMP0222609

Summary
Cardiolipin (CL) is an important component of the inner mitochondrial membrane where it constitutes about 20% of the total lipid composition. It is essential for the optimal function of numerous enzymes that are involved in mitochondrial energy metabolism (Wikipedia). Cardiolipin biosynthesis occurs mainly in the mitochondria, but there also exists an alternative synthesis route for CDP-diacylglycerol that takes place in the endoplasmic reticulum. This second route may supplement this pathway. All membrane-localized enzymes are coloured dark green in the image. First, dihydroxyacetone phosphate (or glycerone phosphate) from glycolysis is used by the cytosolic enzyme glycerol-3-phosphate dehydrogenase [NAD(+)] to synthesize sn-glycerol 3-phosphate. Second, the mitochondrial outer membrane enzyme glycerol-3-phosphate acyltransferase esterifies an acyl-group to the sn-1 position of sn-glycerol 3-phosphate to form 1-acyl-sn-glycerol 3-phosphate (lysophosphatidic acid or LPA). Third, the enzyme 1-acyl-sn-glycerol-3-phosphate acyltransferase converts LPA into phosphatidic acid (PA or 1,2-diacyl-sn-glycerol 3-phosphate) by esterifying an acyl-group to the sn-2 position of the glycerol backbone. PA is then transferred to the inner mitochondrial membrane to continue cardiolipin synthesis. Fourth, magnesium-dependent phosphatidate cytidylyltransferase catalyzes the conversion of PA into CDP-diacylglycerol. Fifth, CDP-diacylglycerol--glycerol-3-phosphate 3-phosphatidyltransferase synthesizes phosphatidylglycerophosphate (PGP). Sixth, phosphatidylglycerophosphatase and protein-tyrosine phosphatase dephosphorylates PGP to form phosphatidylglycerol (PG). Last, cardiolipin synthase catalyzes the synthesis of cardiolipin by transferring a phosphatidyl group from a second CDP-diacylglycerol to PG. It requires a divalent metal cation cofactor.

References
PMID 15057822, PMID 22673903, PMID 15489334, PMID 15632090